Model Exported from COBRA Toolbox (rangel10/tesis-repo): Phospholipid Metabolism
Organism: Saccharomyces cerevisiae S288C
8 reactions and 7 genes.

1. Phospholipase B  phosphatidylinositol   yeast specific  extracellular (PLBP1I_SCe)
   H2O + 0.005 Phosphatidyl 1D myo inositol yeast specific => 0.02 Decanoate (n-C10:0) + 0.06 Dodecanoate (n-C12:0) + 0.5 Sn-Glycero-3-phospho-1-inositol + H+ + 0.27 Hexadecanoate (n-C16:0) + 0.17 Hexadecenoate (n-C16:1) + 0.05 Octadecanoate (n-C18:0) + 0.24 Octadecenoate (n-C18:1) + 0.09 Octadecadienoate n C182 + 0.1 Tetradecanoate (n-C14:0)  (extracellular space)
   Genes: PLB1 or PLB2 or PLB3

2. Phospholipase B  phosphatidylcholine   yeast specific (PLBPC_SC)
   H2O + 0.005 Phosphatidylcholine yeast specific => 0.02 Decanoate (n-C10:0) + 0.06 Dodecanoate (n-C12:0) + 0.5 Sn-Glycero-3-phosphocholine + H+ + 0.27 Hexadecanoate (n-C16:0) + 0.17 Hexadecenoate (n-C16:1) + 0.05 Octadecanoate (n-C18:0) + 0.24 Octadecenoate (n-C18:1) + 0.09 Octadecadienoate n C182 + 0.1 Tetradecanoate (n-C14:0)  (cytoplasm)
   Genes: NTE1

3. Phospholipase B  phosphatidylcholine   yeast specific  extracellular (PLBPC_SCe)
   H2O + 0.005 Phosphatidylcholine yeast specific => 0.02 Decanoate (n-C10:0) + 0.06 Dodecanoate (n-C12:0) + 0.5 Sn-Glycero-3-phosphocholine + H+ + 0.27 Hexadecanoate (n-C16:0) + 0.17 Hexadecenoate (n-C16:1) + 0.05 Octadecanoate (n-C18:0) + 0.24 Octadecenoate (n-C18:1) + 0.09 Octadecadienoate n C182 + 0.1 Tetradecanoate (n-C14:0)  (extracellular space)
   Genes: PLB2 or PLB1

4. Phospholipase D  yeast specific (PLD_SC)
   H2O + 0.01 Phosphatidylcholine yeast specific => Choline + H+ + 0.01 Phosphatidate yeast specific  (cytoplasm)
   Genes: SPO14

5. 5 diphosphoinositol 1 2 3 4 6 pentakisphosphate diphosphohydrolase (PMI12346PH), EC 3.6.1.52
   H2O + 5 Diphosphoinositol pentakisphosphate => H+ + Myo-Inositol hexakisphosphate + Phosphate  (cytoplasm)
   Genes: DDP1

6. 5 diphosphoinositol 1 2 3 4 6 pentakisphosphate synthase (PMI12346PS), EC 2.7.4.21
   ATP + Myo-Inositol hexakisphosphate => ADP + 5 Diphosphoinositol pentakisphosphate  (cytoplasm)
   Genes: KCS1

7. Diphosphoinositol 1 3 4 6 tetrakisphosphate diphosphohydrolase (PMI1346PH)
   H2O + Diphosphoinositol tetrakisphosphate => H+ + 1D myo Inositol 1 3 4 5 6 pentakisphosphate + Phosphate  (cytoplasm)
   Genes: DDP1

8. Diphosphoinositol 1 3 4 6 tetrakisphosphate synthase (PMI1346PS)
   ATP + 1D myo Inositol 1 3 4 5 6 pentakisphosphate => ADP + Diphosphoinositol tetrakisphosphate  (cytoplasm)
   Genes: KCS1

Genes: PLB1, PLB2, PLB3, NTE1, SPO14, DDP1, KCS1